645462.3 (emmamglass/PATHGENN): Nitrogen metabolism
Organism: Clostridioides difficile CD196
7 reactions and 18 genes.
The model file names no subsystems; reactions are grouped by the subsystem or pathway that their identifiers have in BiGG, VMH, KEGG or MetaCyc, so a group may be only a fragment of its pathway.
Gene identifiers with a prefix, such as cdc:CD196_3383, appear to be sequence matches in KEGG and can belong to other species.

- Carbamate + ATP <-> ADP + Carbamoylphosphate in the cytosol. ATP:carbamate phosphotransferase (EC 2.7.2.2), encoded by cdc:CD196_3383 or ctc:CTC_01706 or cdf:CD630_35880 or haxi:HAALTHF_04080n or cdf:CD630_35890 or cdc:CD196_3382.
- R-CN + 2 H2O <-> Carboxylic acid + NH3 in the cytosol. Nitrile aminohydrolase (EC 3.5.5.1, 3.5.5.2, 3.5.5.5), encoded by lrs:PX52LOC_04805 or cdc:CD196_2686.
- N2 + 16 H2O + 16 ATP + 8 Reducedferredoxin <-> H2 + 16 ADP + 16 Phosphate + 2 NH3 + 6 H+ + 8 Oxidizedferredoxin in the cytosol. reduced ferredoxin:dinitrogen oxidoreductase (ATP-hydrolysing) (EC 1.18.6.1), encoded by mzi:HWN40_01995 or metf:CFE53_03355.
- Nitrite + 7 H+ + 6 Reducedferredoxin <-> 2 H2O + NH3 + 6 Oxidizedferredoxin in the cytosol. Ferredoxin--Nitrite Reductase (EC 1.7.7.1), encoded by cdf:CD630_24310.
- Ethylnitronate + O2 + H+ + FMNH2 <-> H2O + FMN + Acetaldehyde + Nitrite in the cytosol. ethylnitronate:oxygen 2-oxidoreductase (nitrite-forming) (EC 1.13.12.16), encoded by pdc:CDIF630_02349 or amij:EQM06_11510.
- 3 NADH + 4 H+ + Nitrite -> NH4OH + H2O + 3 NAD in the cytosol. ammonium-hydroxide:NADP+ oxidoreductase (EC 1.7.1.4), encoded by ctc:CTC_02521 or fva:FV113G1_06790 or cia:BEN51_09555 or cbj:H04402_01403.
- Hydroxylamine + NADH + 2 H+ -> H2O + NAD + NH3 in the cytosol. Hydroxylamine Reductase (Nadh) (EC 1.7.1.10, 1.7.99.1), encoded by cdc:CD196_2031.